# Cardiolipin Biosynthesis CL(a-13:0/a-15:0/i-14:0/a-25:0)[rac] (SMP0360340)

Organism: Homo sapiens
Category: Metabolite Pathway / Metabolic

## Summary
Cardiolipin (CL) is an important component of the inner mitochondrial membrane where it constitutes about 20% of the total lipid composition. It is essential for the optimal function of numerous enzymes that are involved in mitochondrial energy metabolism (Wikipedia). Cardiolipin biosynthesis occurs mainly in the mitochondria, but there also exists an alternative synthesis route for CDP-diacylglycerol that takes place in the endoplasmic reticulum. This second route may supplement this pathway. All membrane-localized enzymes are coloured dark green in the image. First, dihydroxyacetone phosphate (or glycerone phosphate) from glycolysis is used by the cytosolic enzyme glycerol-3-phosphate dehydrogenase [NAD(+)] to synthesize sn-glycerol 3-phosphate. Second, the mitochondrial outer membrane enzyme glycerol-3-phosphate acyltransferase esterifies an acyl-group to the sn-1 position of sn-glycerol 3-phosphate to form 1-acyl-sn-glycerol 3-phosphate (lysophosphatidic acid or LPA). Third, the enzyme 1-acyl-sn-glycerol-3-phosphate acyltransferase converts LPA into phosphatidic acid (PA or 1,2-diacyl-sn-glycerol 3-phosphate) by esterifying an acyl-group to the sn-2 position of the glycerol backbone. PA is then transferred to the inner mitochondrial membrane to continue cardiolipin synthesis. Fourth, magnesium-dependent phosphatidate cytidylyltransferase catalyzes the conversion of PA into CDP-diacylglycerol. Fifth, CDP-diacylglycerol--glycerol-3-phosphate 3-phosphatidyltransferase synthesizes phosphatidylglycerophosphate (PGP). Sixth, phosphatidylglycerophosphatase and protein-tyrosine phosphatase dephosphorylates PGP to form phosphatidylglycerol (PG). Last, cardiolipin synthase catalyzes the synthesis of cardiolipin by transferring a phosphatidyl group from a second CDP-diacylglycerol to PG. It requires a divalent metal cation cofactor.

## Proteins
Glycerol-3-phosphate dehydrogenase [NAD(+)], cytoplasmic (GPD1, P21695); 1-Acyl-sn-glycerol-3-phosphate acyltransferase epsilon (AGPAT5, Q9NUQ2); Phosphatidate cytidylyltransferase 2 (CDS2, O95674); CDP-diacylglycerol--glycerol-3-phosphate 3-phosphatidyltransferase, mitochondrial (PGS1, Q32NB8); Phosphatidylglycerophosphatase and protein-tyrosine phosphatase 1 (PTPMT1, Q8WUK0); Cardiolipin synthase (CRLS1, Q9UJA2); Glycerol-3-phosphate acyltransferase

## Genes in the diagram
GPAM

## Metabolites
Anteisopentadecanoyl-CoA; Anteisotridecanoyl-CoA; CDP-DG(a-13:0/a-15:0); CDP-DG(i-14:0/a-25:0); Coenzyme A; Cytidine monophosphate; Cytidine triphosphate; Dihydroxyacetone phosphate; Glycerol 3-phosphate; Hydrogen Ion; LysoPA(a-13:0/0:0); NAD; NADH; PA(a-13:0/a-15:0); PG(16:0/16:0); PGP(a-13:0/a-15:0); Phosphate; Pyrophosphate; Water

## Reactions among these elements
1. Dihydroxyacetone phosphate + NADH => Glycerol 3-phosphate + NAD; enzyme: Glycerol-3-phosphate dehydrogenase [NAD(+)], cytoplasmic (GPD1)
2. Anteisotridecanoyl-CoA + Glycerol 3-phosphate => Coenzyme A + LysoPA(a-13:0/0:0); enzyme: Glycerol-3-phosphate acyltransferase (GPAM)
3. LysoPA(a-13:0/0:0) + Anteisopentadecanoyl-CoA => PA(a-13:0/a-15:0) + Coenzyme A; enzyme: 1-Acyl-sn-glycerol-3-phosphate acyltransferase epsilon (AGPAT5)
4. Cytidine triphosphate + PA(a-13:0/a-15:0) => Pyrophosphate + CDP-DG(a-13:0/a-15:0); enzyme: Phosphatidate cytidylyltransferase 2 (CDS2)
5. CDP-DG(a-13:0/a-15:0) + Glycerol 3-phosphate => PGP(a-13:0/a-15:0) + Cytidine monophosphate; enzyme: CDP-diacylglycerol--glycerol-3-phosphate 3-phosphatidyltransferase, mitochondrial (PGS1)

## References
PMID 16678169, PMID 21173190, PMID 22409430, PMID 16460752, PMID 24549054, PMID 7772607, PMID 14702039, PMID 17974005